Phosphatidylcholine/Phosphatidylethanolamine Biosynthesis PC(18:0/22:0) | PE(18:0/22:0) (SMP0100327, PW101355)

Organism: Drosophila melanogaster
Category: Metabolite Pathway / Metabolic

Description
Phosphatidylcholines (PC) are a class of phospholipids that incorporate a phosphocholine headgroup into a diacylglycerol backbone. They are the most abundant phospholipid in eukaryotic cell membranes and has both structural and signalling roles. In eukaryotes, there exist two phosphatidylcholine biosynthesis pathways: the Kennedy pathway and the methylation pathway. The Kennedy pathway begins with the direct phosphorylation of free choline into phosphocholine followed by conversion into CDP-choline and subsequently phosphatidylcholine. It is the major synthesis route in animals. In the visualization, all enzymes that are dark green in colour are membrane-localized. The first reaction of the Kennedy pathway involves the cytosol-localized enzyme choline/ethanolamine kinase catalyzing the conversion of choline into phosphocholine. Second, choline-phosphate cytidylyltransferase, localized to the endoplasmic reticulum membrane, catalyzes the conversion of phosphocholine to CDP-choline. Last, choline/ethanolaminephosphotransferase catalyzes phosphatidylcholine biosynthesis from CDP-choline. A parallel Kennedy pathway forms phosphatidylethanolamine from ethanolamine. Phosphatidylethanolamines (PE) are a class of phospholipids that incorporate a phosphoric acid headgroup into a diacylglycerol backbone. They are the second most abundant phospholipid in eukaryotic cell membranes, and contrary to phosphatidylcholine, they are concentrated with phosphatidylserine in the cell membrane's inner leaflet. Phosphatidylethanolamine is also synthesized from phosphatidylserine at the mitochondrial inner membrane by phosphatidylserine decarboxylase. Phosphatidylserine, itself, is synthesized using a base-exchange reaction with phosphatidylcholine. This reaction is catalyzed by phosphatidylserine synthase which is located in the endoplasmic reticulum membrane.

Proteins
CG4825, isoform A (Pss, Q9VPD3); Ethanolamine kinase (eas, P54352); CG2201, isoform E (CG2201, Q2PDP3); Phosphatidylserine decarboxylase proenzyme, mitochondrial (Pisd, Q9VCE0); CTP:phosphocholine cytidylyltransferase 1, isoform A (Pcyt1, Q7K4C7); Phosphoethanolamine cytidylyltransferase, isoform D (Pect, Q86PD6); Bb in a boxcar, isoform B (bbc, A1Z9E0)

Metabolites
Adenosine diphosphate; Adenosine triphosphate; CDP-Choline; CDP-Ethanolamine; Carbon dioxide; Choline; Cytidine monophosphate; Cytidine triphosphate; DG(18:0/22:0/0:0); Ethanolamine; Hydrogen Ion; L-Serine; O-Phosphoethanolamine; PC(18:0/22:0); PE(18:0/22:0); PS(18:0/22:0); Phosphorylcholine; Pyrophosphate

Reactions
1. Ethanolamine + Adenosine triphosphate => Adenosine diphosphate + Hydrogen Ion + O-Phosphoethanolamine; catalysed by Ethanolamine kinase (eas)
2. Cytidine triphosphate + O-Phosphoethanolamine => CDP-Ethanolamine + Pyrophosphate; catalysed by Phosphoethanolamine cytidylyltransferase, isoform D (Pect); EC 2.7.7.14
3. CDP-Ethanolamine + DG(18:0/22:0/0:0) => Cytidine monophosphate + PE(18:0/22:0); catalysed by Bb in a boxcar, isoform B (bbc)
4. Transport: PE(18:0/22:0) [Endoplasmic Reticulum Membrane] => PE(18:0/22:0) [Mitochondrial Inner Membrane]
5. Transport: PS(18:0/22:0) [Endoplasmic Reticulum Membrane] => PS(18:0/22:0) [Mitochondrial Inner Membrane]
6. PS(18:0/22:0) => Carbon dioxide + PE(18:0/22:0); catalysed by Phosphatidylserine decarboxylase proenzyme, mitochondrial (Pisd)
7. Choline + Adenosine triphosphate => Adenosine diphosphate + Phosphorylcholine; catalysed by CG2201, isoform E (CG2201)
8. Cytidine triphosphate + Phosphorylcholine => CDP-Choline + Pyrophosphate; catalysed by CTP:phosphocholine cytidylyltransferase 1, isoform A (Pcyt1); EC 2.7.7.15
9. DG(18:0/22:0/0:0) + CDP-Choline => Cytidine monophosphate + Hydrogen Ion + PC(18:0/22:0); catalysed by Bb in a boxcar, isoform B (bbc)
10. PC(18:0/22:0) + L-Serine => Choline + PS(18:0/22:0); catalysed by CG4825, isoform A (Pss); EC 2.7.8.-

References
PMID 21676256, PMID 10731132, PMID 12537568, PMID 12537572, PMID 7923374